One subsystem of Model Exported from COBRA Toolbox (Robaina/cgem_galapagos), a genome-scale metabolic model of Prochlorococcus marinus subsp. pastoris str. CCMP1986: 21 reactions and 23 genes.

- ATP + tRNA + L-Tyrosine => Diphosphate + AMP + L-Tyrosyl-tRNA(Tyr) in the cytoplasm. L-Tyrosine:tRNA(Tyr) ligase, encoded by COBRAProtein451 [PMM1329].
- ATP + L-Alanine + tRNA => Diphosphate + AMP + L-Alanyl-tRNA in the cytoplasm. L-Alanine:tRNA(Ala) ligase, encoded by COBRAProtein12 [PMM0044].
- ATP + L-Arginine + tRNA => Diphosphate + AMP + L-Arginyl-tRNA(Arg) in the cytoplasm. L-Arginine:tRNA(Arg) ligase, encoded by COBRAProtein74 [PMM0187].
- ATP + tRNA + L-Asparagine => Diphosphate + AMP + L-Asparaginyl-tRNA(Asn) in the cytoplasm. L-Asparagine:tRNA(Arg) ligase, encoded by COBRAProtein74 [PMM0187].
- ADP + Orthophosphate + L-Glutamate + L-Asparaginyl-tRNA(Asn) => H2O + ATP + L-Glutamine + L-Aspartyl-tRNA(Asn) in the cytoplasm. Asp-tRNA(Asn):L-glutamine amido-ligase, encoded by COBRAProtein16 [PMM0048] and COBRAProtein95 [PMM0235] and COBRAProtein343 [PMM0946].
- ATP + tRNA + L-Cysteine => Diphosphate + AMP + L-Cysteinyl-tRNA(Cys) in the cytoplasm. L-Cysteine:tRNA(Cys) ligase, encoded by COBRAProtein392 [PMM1141].
- ATP + L-Glutamate + tRNA <=> Diphosphate + AMP + L-Glutamyl-tRNA(Gln) in the cytoplasm. L-Glutamate:tRNA(Gln) ligase, encoded by COBRAProtein185 [PMM0473].
- ATP + Glycine + tRNA => Diphosphate + AMP + Glycyl-tRNA(Gly) in the cytoplasm. glycine:tRNA(Gly) ligase, encoded by COBRAProtein277 [PMM0759] and COBRAProtein405 [PMM1165].
- ATP + tRNA + L-Histidine => Diphosphate + AMP + L-Histidyl-tRNA(His) in the cytoplasm. L-Histidine:tRNA(His) ligase, encoded by COBRAProtein247 [PMM0623].
- ATP + tRNA + L-Isoleucine => Diphosphate + AMP + L-Isoleucyl-tRNA(Ile) in the cytoplasm. L-Isoleucine:tRNA(Ile) ligase, encoded by COBRAProtein96 [PMM0238].
- ATP + tRNA + L-Leucine => Diphosphate + AMP + L-Leucyl-tRNA in the cytoplasm. L-Leucine:tRNA(Leu) ligase, encoded by COBRAProtein320 [PMM0889].
- ATP + L-Lysine + tRNA => Diphosphate + AMP + L-Lysyl-tRNA in the cytoplasm. L-Lysine:tRNALys ligase, encoded by COBRAProtein529 [PMM1618].
- ATP + tRNA + L-Methionine => Diphosphate + AMP + L-Methionyl-tRNA in the cytoplasm. L-Methionine:tRNAMet ligase, encoded by COBRAProtein311 [PMM0867].
- ATP + tRNA + L-Phenylalanine => Diphosphate + AMP + L-Phenylalanyl-tRNA(Phe) in the cytoplasm. L-Phenylalanine:tRNA(Ala) ligase, encoded by COBRAProtein312 [PMM0871] and COBRAProtein428 [PMM1270].
- ATP + tRNA + L-Proline => Diphosphate + AMP + L-Prolyl-tRNA(Pro) in the cytoplasm. L-proline:tRNA(Pro) ligase, encoded by COBRAProtein194 [PMM0508] and COBRAProtein185 [PMM0473].
- ATP + L-Serine + tRNA => Diphosphate + AMP + L-Seryl-tRNA(Ser) in the cytoplasm. L-Serine:tRNA(Ser) ligase, encoded by COBRAProtein408 [PMM1188].
- ATP + tRNA + L-Threonine => Diphosphate + AMP + L-Threonyl-tRNA(Thr) in the cytoplasm. L-Threonine:tRNA(Thr) ligase, encoded by COBRAProtein232 [PMM0597].
- ATP + tRNA + L-Tryptophan => Diphosphate + AMP + L-Tryptophanyl-tRNA(Trp) in the cytoplasm. L-Tryptophan -tRNA(Trp) ligase, encoded by COBRAProtein233 [PMM0598].
- ATP + tRNA + L-Valine => Diphosphate + AMP + L-Valyl-tRNA(Val) in the cytoplasm. L-Valine:tRNAVal ligase, encoded by COBRAProtein548 [PMM1682].
- ATP + L-Aspartate + tRNA => Diphosphate + AMP + L-Aspartyl-tRNA(Asp) in the cytoplasm. L-Aspartate:tRNA(Asp) ligase, encoded by COBRAProtein553 [PMM1688].
- ATP + L-Serine + tRNA => Diphosphate + AMP + L-Seryl-tRNA(Sec) in the cytoplasm. L-serine:tRNASec ligase, encoded by COBRAProtein408 [PMM1188].

Subsystem: Aminoacyl-tRNA biosynthesis